# De Novo Triacylglycerol Biosynthesis TG(20:0/22:5(4Z,7Z,10Z,13Z,16Z)/20:0) (SMP0019317, PW020192)

Organism: Homo sapiens
Category: Metabolic

## Summary
A triglyceride (TG, triacylglycerol, TAG, or triacylglyceride) is an ester derived from glycerol and three fatty acids. Triglycerides are the main constituents of body fat in humans and other animals, as well as vegetable fat. They are also present in the blood to enable the bidirectional transference of adipose fat and blood glucose from the liver, and are a major component of human skin oils. (Wikipedia) De novo biosynthesis of triglycerides is also known as the phosphatidic acid pathway, and it is mainly associated with the liver and adipose tissue. All membrane-localized enzymes are coloured dark green in the image. First, dihydroxyacetone phosphate (or glycerone phosphate) from glycolysis is used by the cytosolic enzyme glycerol-3-phosphate dehydrogenase [NAD(+)] to synthesize sn-glycerol 3-phosphate. Second, the mitochondrial outer membrane enzyme glycerol-3-phosphate acyltransferase esterifies an acyl-group to the sn-1 position of sn-glycerol 3-phosphate to form 1-acyl-sn-glycerol 3-phosphate (lysophosphatidic acid or LPA). The next three steps are localized to the endoplasmic reticulum membrane. The enzyme 1-acyl-sn-glycerol-3-phosphate acyltransferase converts LPA into phosphatidic acid (1,2-diacyl-sn-glycerol 3-phosphate) by esterifying an acyl-group to the sn-2 position of the glycerol backbone. Next, magnesium-dependent phosphatidate phosphatase catalyzes the conversion of phosphatidic acid into diacylglycerol. Last, the enzyme diacylglycerol O-acyltransferase synthesizes triacylglycerol from diacylglycerol and a fatty acyl-CoA.

## Proteins
Glycerol-3-phosphate acyltransferase 1, mitochondrial (GPAM, Q9HCL2); Glycerol-3-phosphate dehydrogenase [NAD(+)], cytoplasmic (GPD1, P21695); 1-acyl-sn-glycerol-3-phosphate acyltransferase alpha (AGPAT1, Q99943); Diacylglycerol O-acyltransferase 1 (DGAT1, O75907); Phosphatidate phosphatase LPIN1 (LPIN1, Q14693)

## Metabolites
Coenzyme A; DG(20:0/22:5(4Z,7Z,10Z,13Z,16Z)/0:0); Dihydroxyacetone phosphate; Eicosanoyl-CoA; Glycerol 3-phosphate; Hydrogen Ion; LPA(20:0/0:0); NAD; NADH; Osbondoyl-CoA; PA(20:0/22:5(4Z,7Z,10Z,13Z,16Z)); Phosphate; TG(20:0/22:5(4Z,7Z,10Z,13Z,16Z)/20:0); Water

## Steps
1. NADH + Dihydroxyacetone phosphate + Hydrogen Ion => NAD + Glycerol 3-phosphate; catalyst: Glycerol-3-phosphate dehydrogenase [NAD(+)], cytoplasmic (GPD1)
2. Eicosanoyl-CoA + Glycerol 3-phosphate => Coenzyme A + LPA(20:0/0:0); catalyst: Glycerol-3-phosphate acyltransferase 1, mitochondrial (GPAM)
3. LPA(20:0/0:0) + Osbondoyl-CoA => Coenzyme A + PA(20:0/22:5(4Z,7Z,10Z,13Z,16Z)); catalyst: 1-acyl-sn-glycerol-3-phosphate acyltransferase alpha (AGPAT1)
4. Water + PA(20:0/22:5(4Z,7Z,10Z,13Z,16Z)) => DG(20:0/22:5(4Z,7Z,10Z,13Z,16Z)/0:0) + Phosphate; catalyst: Phosphatidate phosphatase LPIN1 (LPIN1)
5. Eicosanoyl-CoA + DG(20:0/22:5(4Z,7Z,10Z,13Z,16Z)/0:0) => Coenzyme A + TG(20:0/22:5(4Z,7Z,10Z,13Z,16Z)/20:0); catalyst: Diacylglycerol O-acyltransferase 1 (DGAT1)

## Linked pathways
Glycolysis via Dihydroxyacetone phosphate

## References
PMID 18238778, PMID 21873652, PMID 16214399, PMID 8944226, PMID 24549054, PMID 7772607, PMID 14702039, PMID 17974005